Path2Models BMID000000140328: Glyoxylate and dicarboxylate metabolism
Organism: Tropheryma whipplei (strain Twist)
5 reactions and 5 genes.
The model assigns no subsystems; reactions are grouped by the KEGG pathway of their KEGG reaction, so a group may be only a fragment of its pathway. Arrows are two-way because the pipeline did not curate directions.

- H(+) + L-glutamine zwitterion + ADP + phosphate <=> NH4(+) + ATP + L-glutamate in the intracellular. L-Glutamate:ammonia ligase (ADP-forming) (EC 6.3.1.2), encoded by TWT261.
- glycine + (6S)-5,6,7,8-tetrahydrofolate + NAD(+) <=> NADH(2-) + CO(2) + NH4(+) + (6R)-5,10-methylenetetrahydrofolate in the intracellular. glycine synthase (EC 1.4.4.2, 1.8.1.4, 2.1.2.10), encoded by TWT637 or TWT638.
- (6R)-5,10-methylenetetrahydrofolate + H2O + glycine <=> L-serine + (6S)-5,6,7,8-tetrahydrofolate in the intracellular. 5,10-Methylenetetrahydrofolate:glycine hydroxymethyltransferase (EC 2.1.2.1), encoded by TWT635 or TWT638.
- L-serine + glyoxylate <=> glycine + 3-hydroxypyruvate in the intracellular. L-Serine:glyoxylate aminotransferase (EC 2.6.1.45), encoded by TWT635.
- H2O + 2-phosphonatoglycolate(3-) <=> glycolate + phosphate in the intracellular. 2-Phosphoglycolate phosphohydrolase (EC 3.1.3.18), encoded by TWT770.